Lipopolysaccharide biosynthesis - Campylobacter lari CCUG 22395
KEGG pathway clq00540
Organism: Campylobacter lari CCUG 22395 (Prokaryotes > Bacteria > Campylobacterota > Campylobacter)
Projected from a reference pathway through KEGG orthologs, so not all of it need apply to this organism.
Class: Metabolism > Glycan biosynthesis and metabolism

KDO2-lipid A biosynthesis, Raetz pathway, LpxL-LpxM type (module M00060, partly present)
1. UDP-N-acetyl-alpha-D-glucosamine => UDP-3-O-(3-hydroxytetradecanoyl)-N-acetylglucosamine. (3R)-3-Hydroxytetradecanoyl-[acyl-carrier protein] + UDP-N-acetyl-alpha-D-glucosamine <=> Acyl-carrier protein + UDP-3-O-(3-hydroxytetradecanoyl)-N-acetylglucosamine (R04567, EC 2.3.1.129). Catalysed by UDP-N-acetylglucosamine acyltransferase: lpxA (UPTC4110_1377).
2. UDP-3-O-(3-hydroxytetradecanoyl)-N-acetylglucosamine => UDP-3-O-(3-hydroxytetradecanoyl)-D-glucosamine. UDP-3-O-(3-hydroxytetradecanoyl)-N-acetylglucosamine + H2O <=> UDP-3-O-(3-hydroxytetradecanoyl)-D-glucosamine + Acetate (R04587, EC 3.5.1.108). Catalysed by UDP-3-O-[3-hydroxymyristoyl] N-acetylglucosamine deacetylase: lpxC (UPTC4110_0216).
3. UDP-3-O-(3-hydroxytetradecanoyl)-D-glucosamine => UDP-2,3-bis(3-hydroxytetradecanoyl)glucosamine. UDP-3-O-(3-hydroxytetradecanoyl)-D-glucosamine + (3R)-3-Hydroxytetradecanoyl-[acyl-carrier protein] <=> UDP-2,3-bis(3-hydroxytetradecanoyl)glucosamine + Acyl-carrier protein (R04550, EC 2.3.1.191). Catalysed by UDP-3-O-[3-hydroxymyristoyl] glucosamine N-acyltransferase: lpxD (UPTC4110_0830).
4. UDP-2,3-bis(3-hydroxytetradecanoyl)glucosamine => Lipid X. UDP-2,3-bis(3-hydroxytetradecanoyl)glucosamine + H2O <=> UMP + Lipid X (R04549, EC 3.6.1.54). Catalysed by UDP-2,3-diacylglucosamine hydrolase: lpxH (UPTC4110_1344).
5. UDP-2,3-bis(3-hydroxytetradecanoyl)glucosamine + Lipid X => Lipid A disaccharide. UDP-2,3-bis(3-hydroxytetradecanoyl)glucosamine + Lipid X <=> UDP + Lipid A disaccharide (R04606, EC 2.4.1.182). Catalysed by lipid-A-disaccharide synthase: lpxB (UPTC4110_1346).
6. Lipid A disaccharide => 2,3,2'3'-Tetrakis(3-hydroxytetradecanoyl)-D-glucosaminyl-1,6-beta-D-glucosamine 1,4'-bisphosphate. ATP + Lipid A disaccharide <=> ADP + 2,3,2'3'-Tetrakis(3-hydroxytetradecanoyl)-D-glucosaminyl-1,6-beta-D-glucosamine 1,4'-bisphosphate (R04657, EC 2.7.1.130). Catalysed by tetraacyldisaccharide 4'-kinase: lpxK (UPTC4110_0875).
7. 2,3,2'3'-Tetrakis(3-hydroxytetradecanoyl)-D-glucosaminyl-1,6-beta-D-glucosamine 1,4'-bisphosphate => 3-Deoxy-D-manno-octulosonyl-lipid IV(A). 2,3,2'3'-Tetrakis(3-hydroxytetradecanoyl)-D-glucosaminyl-1,6-beta-D-glucosamine 1,4'-bisphosphate + CMP-3-deoxy-D-manno-octulosonate <=> 3-Deoxy-D-manno-octulosonyl-lipid IV(A) + CMP (R04658, EC 2.4.99.12). Catalysed by 3-deoxy-D-manno-octulosonic-acid transferase: kdtA (UPTC4110_0976).
8. 3-Deoxy-D-manno-octulosonyl-lipid IV(A) => KDO2-lipid IVA. 3-Deoxy-D-manno-octulosonyl-lipid IV(A) + CMP-3-deoxy-D-manno-octulosonate <=> KDO2-lipid IVA + CMP (R05074, EC 2.4.99.13). Catalysed by 3-deoxy-D-manno-octulosonic-acid transferase: kdtA.
9. KDO2-lipid IVA => Lauroyl-KDO2-lipid IV(A). Dodecanoyl-[acyl-carrier protein] + KDO2-lipid IVA <=> Lauroyl-KDO2-lipid IV(A) + Acyl-carrier protein (R05146, EC 2.3.1.241). Catalysed by Kdo2-lipid IVA lauroyltransferase/acyltransferase: waaM (UPTC4110_1231).
10. Lauroyl-KDO2-lipid IV(A) => KDO2-lipid A. Reaction R05075. No gene is listed for this step.

Further reactions
  1-Dephospho-KDO2-lipid A => 1-PEtN-KDO2-lipid A. Phosphatidylethanolamine + 1-Dephospho-KDO2-lipid A <=> Diacylglycerol + 1-PEtN-KDO2-lipid A (R12202, EC 2.7.8.43). Catalysed by lipid A ethanolaminephosphotransferase: eptC (UPTC4110_0046).
  KDO2-lipid A => KDO2-lipid A 1-(2-aminoethyl diphosphate). Phosphatidylethanolamine + KDO2-lipid A <=> Diacylglycerol + KDO2-lipid A 1-(2-aminoethyl diphosphate) (R11555, EC 2.7.8.43). Catalysed by lipid A ethanolaminephosphotransferase: eptC.
  KDO2-lipid A 1-(2-aminoethyl diphosphate) => KDO2-lipid A 1,4'-bis(2-aminoethyl diphosphate). Phosphatidylethanolamine + KDO2-lipid A 1-(2-aminoethyl diphosphate) <=> Diacylglycerol + KDO2-lipid A 1,4'-bis(2-aminoethyl diphosphate) (R11557, EC 2.7.8.43). Catalysed by lipid A ethanolaminephosphotransferase: eptC.
  Octadecanoyl-[acyl-carrier protein] + H. pylori KDO2-lipid IVA <=> Stearoyl-KDO2-lipid IVA + Acyl-carrier protein (R12193, EC 2.3.1.-). Catalysed by Kdo2-lipid IVA lauroyltransferase/acyltransferase: waaM.
  3-Deoxy-D-manno-octulosonyl-lipid IV(A) + CMP-3-deoxy-D-manno-octulosonate <=> Di[3-deoxy-D-manno-octulosonyl]-lipid IV(A) + CMP (R06285, EC 2.4.99.13). Catalysed by 3-deoxy-D-manno-octulosonic-acid transferase: kdtA.

Other genes on the map
  waaC (UPTC4110_1232): heptosyltransferase I [K02841; EC 2.4.99.23]
  waaF (UPTC4110_1215): heptosyltransferase II [K02843; EC 2.4.99.24]
